One subsystem of AGORA 1.03 Cellulosilyticum lentocellum DSM 5427, a genome-scale metabolic model of Cellulosilyticum lentocellum DSM 5427: 14 reactions and 19 genes.

- D-ribulose 5-phosphate(2-) <=> D-Arabinose 5-phosphate in the cytosol. arabinose-5-phosphate isomerase (EC 5.3.1.13), encoded by g.2732.peg.1256.
- L-arabinose <=> L-Ribulose in the cytosol. L-arabinose isomerase (EC 5.3.1.4, 5.3.1.5), encoded by g.2732.peg.2304 or g.2732.peg.1041.
- D-ribose <=> D-ribulose in the cytosol. D ribose aldose ketose isomerase, encoded by g.2732.peg.208.
- D-glucuronate <=> D-Fructuronate in the cytosol. glucuronate isomerase (D-glucuronate) (EC 5.3.1.12), encoded by g.2732.peg.1439.
- D-Mannonate + Nicotinamide adenine dinucleotide <=> D-Fructuronate + proton + Nicotinamide adenine dinucleotide - reduced in the cytosol. Mannonate oxidoreductase (EC 1.1.1.57), encoded by g.2732.peg.2056.
- D-Galacturonate <=> D-Tagaturonate in the cytosol. glucuronate isomerase (D-galacturonate) (EC 5.3.1.12), encoded by g.2732.peg.1439.
- D-Altronate + Nicotinamide adenine dinucleotide <=> proton + Nicotinamide adenine dinucleotide - reduced + D-Tagaturonate in the cytosol. tagaturonate reductase (EC 1.1.1.58), encoded by g.2732.peg.1718.
- D-Mannonate => 2-Dehydro-3-deoxy-D-gluconate + Water in the cytosol. D-mannonate hydrolyase (EC 4.2.1.8), encoded by g.2732.peg.2174.
- 2-Dehydro-3-deoxy-D-gluconate + ATP => 2-Dehydro-3-deoxy-D-gluconate 6-phosphate + ADP + proton in the cytosol. 2-dehydro-3-deoxygluconokinase (EC 2.7.1.178, 2.7.1.45), encoded by g.2732.peg.3075 or g.2732.peg.3156.
- ATP + D-ribulose 5-phosphate(2-) <=> ADP + proton + D-Ribulose 1,5-bisphosphate in the cytosol. ATP:D-ribulose-5-phosphate 1-phosphotransferase, encoded by g.2732.peg.921.
- L-Ribulose 5-phosphate <=> L-Xylulose 5-phosphate in the cytosol. L-ribulose-5-phosphate 3-epimerase, encoded by g.2732.peg.2934 or g.2732.peg.1281 or g.2732.peg.2508.
- L-Ribulose 5-phosphate <=> D-xylulose 5-phosphate(2-) in the cytosol. L-ribulose-phosphate 4-epimerase (EC 5.1.3.4), encoded by g.2732.peg.2009 or g.2732.peg.1702.
- Water + 2 Nicotinamide adenine dinucleotide + UDPglucose <=> 3 proton + 2 Nicotinamide adenine dinucleotide - reduced + UDP-D-glucuronate in the cytosol. UDPglucoseNAD+ oxidoreductase, encoded by g.2732.peg.3547.
- aldehydo-D-xylose <=> D-xylulose in the cytosol. xylose isomerase (EC 5.3.1.5), encoded by g.2732.peg.2442 or g.2732.peg.2693.

Subsystem: Pentose and glucuronate interconversions